Published model iBT721_fixed: Amino Acid Metabolism
Organism: Lactiplantibacillus plantarum WCFS1
9 reactions and 5 genes.
The model file names no subsystems; reactions are grouped by the subsystem or pathway that their identifiers have in BiGG, VMH, KEGG or MetaCyc, so a group may be only a fragment of its pathway.

1. L 2 hydroxyisocaproate dehydrogenase
   4-Methyl-2-oxopentanoate + proton + Nicotinamide adenine dinucleotide - reduced <-> L 2 hydroxyisocaproate + Nicotinamide adenine dinucleotide  (cytosol)
   Genes: lp_1245 or lp_2349 or lp_0350

2. 2 methylbutanal dehydrogenase acid forming
   2_Methylbutanal + H2O + Nicotinamide adenine dinucleotide <-> 2 methyl butanoic acid + 2 proton + Nicotinamide adenine dinucleotide - reduced  (cytosol)

3. 2 methylbutanoic acid transport H symport
   2 methyl butanoic acid [cytosol] + proton [cytosol] <-> 2 methyl butanoic acid [extracellular space] + proton [extracellular space]

4. 2 methylpropanoic acid transport H symport
   proton [cytosol] + 2 methylpropanoic acid [cytosol] <-> proton [extracellular space] + 2 methylpropanoic acid [extracellular space]

5. acetyldiaminopimelate transaminase
   2-Oxoglutarate + N6 Acetyl LL 2 6 diaminoheptanedioate + proton <-> N Acetyl L 2 amino 6 oxopimelate + L-Glutamate  (cytosol)

6. aspartate transaminase
   4 Hydroxy L glutamate + 2-Oxoglutarate <-> D 4 Hydroxy 2 oxoglutarate + L-Glutamate  (cytosol)
   Genes: lp_1739

7. aspartate transaminase
   2-Oxoglutarate + L-Cysteine + proton <-> L-Glutamate + Mercaptopyruvate  (cytosol)
   Genes: lp_1739

8. ornithine transacetylase, EC 2.3.1.35
   N2-Acetyl-L-ornithine + L-Glutamate <-> N-Acetyl-L-glutamate + L_Ornithine  (cytosol)
   Genes: lp_0529

9. phenylpyruvate oxidation chemical
   O2 + Phenylpyruvate -> Benzaldehyde + proton + oxalate(2-)  (cytosol)